Galactose metabolism in Enterococcus faecium LCT EF20
Subsystem of AGORA2 Enterococcus faecium LCT EF20, a genome-scale metabolic model of Enterococcus faecium LCT EF20, version 2.01. It holds 13 reactions and 26 genes.

reaction | equation | compartment | EC | gene rule | PMID
6-phospho-beta-galactosidase | H2O + Lactose 6-phosphate ⇌ 6-Phospho-D-galactose + D-glucose | cytosol | 3.2.1.85 | - | -
6-phospho-beta-galactosidase | H2O + Lactose 6-phosphate ⇌ 6-Phospho-D-galactose + beta D-glucose | cytosol | 3.2.1.85 | WP_002290548.1 or D448_RS0100305 | -
galactose-6-phosphate isomerase | 6-Phospho-D-galactose ⇌ D-Tagatose 6-phosphate | cytosol | 5.3.1.26 | D448_RS0100335 or D448_RS0100330 or (WP_002291462.1 or D448_RS0105710) | -
3-Ketolactose galactohydrolase | 3-Ketolactose + H2O ⇌ 3-Keto-beta-D-galactose + beta D-glucose | cytosol | - | WP_025477979.1 or WP_002290563.1 or WP_016853236.1 | -
galactonate dehydratase | D-Galactonate → 2-Dehydro-3-deoxy-D-galactonate + H2O | cytosol | 4.2.1.6 | WP_002331205.1 or WP_002331205.1 | -
b-galactosidase | H2O + Lactose → D-Galactose + D-glucose | cytosol | 3.2.1.23 | D448_RS0107330 or (WP_016853236.1 or WP_025477979.1 or WP_002290563.1) or D448_RS0107325 or (WP_002290563.1 or WP_025477979.1 or WP_016853236.1) | -
Galactokinase | ATP + D-Galactose → ADP + D-galactopyranose 1-phosphate + H+ | cytosol | 2.7.1.6 | WP_002314506.1 or D448_RS0101585 | -
Galactose-1-Phosphate Uridylyltransferase | D-galactopyranose 1-phosphate + H+ + UTP ⇌ Diphosphate + UDP-D-galactose(2-) | cytosol | 2.7.7.10, 2.7.7.64 | WP_002329352.1 or D448_RS0107870 | -
UDPglucose 4-Epimerase | UDPglucose ⇌ UDP-D-galactose(2-) | cytosol | 5.1.3.2 | D448_RS0107875 or D448_RS0104270 or E6A31_RS04080 | -
UDPglucose-Hexose-1-Phosphate Uridylyltransferase | D-galactopyranose 1-phosphate + UDPglucose ⇌ D-Glucose 1-phosphate + UDP-D-galactose(2-) | cytosol | 2.7.7.12 | - | -
UTP-Glucose-1-Phosphate Uridylyltransferase | D-Glucose 1-phosphate + H+ + UTP ⇌ Diphosphate + UDPglucose | cytosol | 2.7.7.9 | D448_RS0113510 or WP_016853431.1 or WP_002291647.1 or D448_RS0103185 | -
1,4-Lactone hydroxyacylhydrolase | 1,4-Lactone + H2O ⇌ 4-Hydroxyacid + H+ | cytosol | - | WP_002315906.1 | -
Tagatose-bisphosphate aldolase | D-Tagatose 1,6-biphosphate ⇌ Dihydroxyacetone phosphate + Glyceraldehyde 3-phosphate | cytosol | 4.1.2.40 | D448_RS0100320 or D448_RS0100585 | -

Genes: WP_002290548.1, D448_RS0100305, D448_RS0100335, D448_RS0100330, WP_002291462.1, D448_RS0105710, WP_002331205.1, WP_002314506.1, D448_RS0101585, WP_002329352.1, D448_RS0107870, D448_RS0113510, WP_016853431.1, WP_002291647.1, D448_RS0103185, WP_025477979.1, WP_002290563.1, WP_016853236.1, D448_RS0107330, D448_RS0107325, WP_002315906.1, D448_RS0100320, D448_RS0100585, D448_RS0107875, D448_RS0104270, E6A31_RS04080